Pathway: Nitrogen metabolism - Aquimarina sp. AD1
KEGG pathway aqa00910
Organism: Aquimarina sp. AD1 (Prokaryotes > Bacteria > Bacteroidota > Aquimarina)
Genes are placed on KEGG's reference pathway by orthology. The organism may not use every step.
Class: Metabolism > Energy metabolism

[Dissimilatory nitrate reduction, nitrate => ammonia (module M00530, complete in this genome)]
(1) Nitrate => Nitrite. Nitrite + Acceptor + H2O <=> Nitrate + Reduced acceptor (R00798, EC 1.7.99.-). Catalysed by nitrate reductase (cytochrome): D1815_05210; nitrate reductase (cytochrome), electron transfer subunit: D1815_05215. Alternatively: 2 Ferrocytochrome + Nitrate <=> 2 Ferricytochrome + Nitrite + H2O (R03071, EC 1.9.6.1). Catalysed by nitrate reductase (cytochrome): D1815_05210.
(2) Nitrite => Ammonia. Ammonia + 3 NAD+ + 2 H2O <=> Nitrite + 3 NADH + 3 H+ (R00787, EC 1.7.1.15). Catalysed by nitrite reductase (NADH) large subunit: D1815_09210; nitrite reductase (NADH) small subunit: nirD (D1815_09215).

[Further reactions]
* Nitrate => Nitrite. Nitrite + H2O + 2 Oxidized ferredoxin <=> Nitrate + 2 Reduced ferredoxin (R00791, EC 1.7.7.2). Catalysed by ferredoxin-nitrate reductase: D1815_09115.
* Ammonia => L-Glutamine. ATP + L-Glutamate + Ammonia <=> ADP + Orthophosphate + L-Glutamine (R00253, EC 6.3.1.2). Catalysed by glutamine synthetase: D1815_11365, D1815_11370.
* L-Glutamate <=> Ammonia. L-Glutamate + NADP+ + H2O <=> 2-Oxoglutarate + Ammonia + NADPH + H+ (R00248, EC 1.4.1.13, 1.4.1.4). Catalysed by glutamate dehydrogenase (NADP+): D1815_17780; glutamate synthase (NADPH) large chain: D1815_01830; glutamate synthase (NADPH) small chain: D1815_01835.
* L-Glutamine => L-Glutamate. 2 L-Glutamate + NADP+ <=> L-Glutamine + 2-Oxoglutarate + NADPH + H+ (R00114, EC 1.4.1.13). Catalysed by glutamate synthase (NADPH) large chain: D1815_01830; glutamate synthase (NADPH) small chain: D1815_01835.
* CO2 => HCO3-. HCO3- + H+ <=> CO2 + H2O (R10092, EC 4.2.1.1). Catalysed by carbonic anhydrase: D1815_17605.
* Nitrile => Ammonia. Nitrile + 2 H2O <=> Carboxylate + Ammonia (R00540, EC 3.5.5.1). Catalysed by nitrilase: D1815_14490.

[Other genes on the map]
* D1815_09190: MFS transporter [K02575]
* D1815_09185: nitrate ABC transporter substrate-binding protein [K15576]
* D1815_09180: ABC transporter permease subunit [K15577]
* D1815_09175: ABC transporter ATP-binding protein [K15578; EC 7.3.2.4]
* D1815_09170: ABC transporter ATP-binding protein [K15579]

[Modules complete in this genome]
* Dissimilatory nitrate reduction, nitrate => ammonia (M00530)
